Starch and sucrose metabolism in Simkania negevensis Z
Subsystem of KBase model GCF_000237205.1, a genome-scale metabolic model of Simkania negevensis Z. It holds 7 reactions and 5 genes.
The model file names no subsystems; reactions are grouped by the subsystem or pathway that their identifiers have in BiGG, VMH, KEGG or MetaCyc, so a group may be only a fragment of its pathway.

- ATP + Glucose-1-phosphate <-> PPi + ADPglucose in the cytosol. ATP:alpha-D-glucose-1-phosphate adenylyltransferase (EC 2.7.7.27), encoded by SNE_RS01570. KEGG R00948.
- H2O + CELB -> 2 beta-D-Glucose in the cytosol. cellobiose glucohydrolase (EC 3.2.1.21), encoded by SNE_RS03890. KEGG R06092.
- Maltose + Amylotriose <-> D-Glucose + Maltotetraose in the cytosol. Amylomaltase (maltotriose) (EC 2.4.1.25, 2.4.1.8, 3.2.1.20), encoded by SNE_RS09065 and SNE_RS09160.
- Maltose + Maltotetraose <-> D-Glucose + Maltopentaose in the cytosol. Amylomaltase (maltotetraose) (EC 2.4.1.25, 2.4.1.8, 3.2.1.20), encoded by SNE_RS09160 and SNE_RS09065.
- Maltose + Maltopentaose <-> D-Glucose + Maltohexaose in the cytosol. Amylomaltase (maltopentaose) (EC 2.4.1.25, 2.4.1.8, 3.2.1.20), encoded by SNE_RS09065 and SNE_RS09160.
- H2O + TRHL <-> 2 D-Glucose in the cytosol. alpha,alpha-Trehalose glucohydrolase (EC 3.2.1.28), encoded by SNE_RS05395. KEGG R06103.
- H2O + CELB -> 2 D-Glucose in the cytosol. cellobiose glucohydrolase (EC 3.2.1.21, 3.2.1.74), encoded by SNE_RS03890. KEGG R06104.

Genes: SNE_RS09160, SNE_RS09065, SNE_RS01570, SNE_RS03890, SNE_RS05395